One subsystem of Gut microbiome atlas model msp_0936c, a genome-scale metabolic model of Helicobacter winghamensis (metagenomic species pangenome msp_0936c): 3 reactions.
The model file names no subsystems; reactions are grouped by the subsystem or pathway that their identifiers have in BiGG, VMH, KEGG or MetaCyc, so a group may be only a fragment of its pathway.

1. Phosphoenolpyruvate 2,3-phosphonomutase, EC 5.4.2.9
   Phosphoenolpyruvate => H+ + 3-Phosphonopyruvate  (cytosol)

2. 3-phosphonopyruvate carboxy-lyase, EC 4.1.1.82
   H+ + 3-Phosphonopyruvate => CO2 + Phosphonoacetaldehyde  (cytosol)

3. (2-Aminoethyl)phosphonate:pyruvate aminotransferase, EC 2.6.1.37
   Pyruvate + Ciliatine <=> L-Alanine + Phosphonoacetaldehyde  (cytosol)

Subsystem: Phosphonate and phosphinate metabolism